# Sphingolipid signaling pathway - Canis lupus dingo (dingo)
KEGG pathway clud04071
Organism: Canis lupus dingo (dingo) (Eukaryotes > Animals > Mammals > Carnivora)
Genes are placed on KEGG's reference pathway by orthology. The organism may not use every step.
Class: Environmental Information Processing > Signal transduction

Interactions and regulation (reference wiring, genes placed by orthology)
* TNF activates TNFRSF1A.
* TNFRSF1A activates NSMAF and TRADD.
* TRADD activates TRAF2.
* TRAF2 indirectly activates SPHK2/SPHK1.
* NSMAF activates SMPD2.
* Peroxynitrite indirectly activates SMPD1.
* Adenosine activates ADORA1 group (ADORA1, ADORA3, BDKRB2, OPRD1).
* ADORA1 group activates GNAI3/GNAI1/GNAI2.
* GNAI3/GNAI1/GNAI2 activates PLCB3 group (PLCB3, PLCB4, PLCB1, PLCB2).
* PLCB3 group indirectly activates PRKCE.
* PRKCE activates SPHK2/SPHK1.
* FCER1A/FCER1G binds FYN.
* FYN activates GAB2.
* GAB2 activates PIK3CD group (PIK3CD, PIK3CB, PIK3CA, PIK3R3, PIK3R1, PIK3R2).
* PIK3CD group activates Phosphatidylinositol-3,4,5-trisphosphate.
* Phosphatidylinositol-3,4,5-trisphosphate activates PLD1/PLD2.
* PLD1/PLD2 activates SPHK2/SPHK1.
* N-Acylsphingosine activates CTSD, MAP3K5, PRKCZ and PPP2CB group (PPP2CB, PPP2CA, PPP2R1A, PPP2R1B, PPP2R2C, PPP2R2B, PPP2R2A, PPP2R2D, PPP2R3B, PPP2R3C, PPP2R3A, PPP2R5D, PPP2R5A, PPP2R5E, PPP2R5C, PPP2R5B).
* MAP3K5 activates MAPK10/MAPK9/MAPK8 and MAPK14 group (MAPK14, MAPK13, MAPK11, MAPK12).
* MAPK14 group indirectly activates BAX.
* MAPK14 group inhibits AKT2/AKT3/AKT1.
* AKT2/AKT3/AKT1 activates BCL2.
* BCL2 binds TP53.
* MAPK10/MAPK9/MAPK8 indirectly activates BAX.
* CTSD indirectly activates BID/112667429 [BID].
* BID/112667429 [BID] activates BAX.
* PRKCZ inhibits AKT2/AKT3/AKT1.
* PPP2CB group inhibits AKT2/AKT3/AKT1 and BCL2 by dephosphorylation.
* KNG1 activates ADORA1 group.
* MAPK3/MAPK1/112669083 [ERK] activates SPHK2/SPHK1.
* Sphingosine 1-phosphate activates S1PR1, S1PR2, S1PR3, S1PR4 and S1PR5.
* S1PR2 activates GNAI3/GNAI1/GNAI2, 112644686 [GNAQ] and GNA12/GNA13.
* GNAI3/GNAI1/GNAI2 activates HRAS/KRAS/NRAS and PIK3CD group.
* HRAS/KRAS/NRAS activates RAF1.
* RAF1 activates MAP2K1/MAP2K2 by phosphorylation.
* MAP2K1/MAP2K2 activates MAPK3/MAPK1/112669083 [ERK] by phosphorylation.
* PIK3CD group activates RAC1/RAC2/RAC3.
* Phosphatidylinositol-3,4,5-trisphosphate activates PDPK1.
* PDPK1 activates AKT2/AKT3/AKT1.
* AKT2/AKT3/AKT1 activates NOS3 by phosphorylation.
* NOS3 activates Nitric oxide.
* PLCB3 group activates D-myo-Inositol 1,4,5-trisphosphate and Diacylglycerol.
* Diacylglycerol activates PRKCA/PRKCB/PRKCG.
* 112644686 [GNAQ] activates PLCB3 group.
* GNA12/GNA13 activates RHOA/112651615 [RHOA].
* RHOA/112651615 [RHOA] activates ROCK1/ROCK2.
* ROCK1/ROCK2 activates PTEN and NFKB1/RELA.
* S1PR1 activates GNAI3/GNAI1/GNAI2.
* S1PR5 activates GNAI3/GNAI1/GNAI2 and GNA12/GNA13.
* S1PR3 activates GNAI3/GNAI1/GNAI2, 112644686 [GNAQ] and GNA12/GNA13.
* S1PR4 activates GNAI3/GNAI1/GNAI2 and GNA12/GNA13.

Genes
* SPTLC1 (112644839): serine palmitoyltransferase 1 isoform X1 [K00654; EC 2.3.1.50]
* SPTLC2 (112656932): serine palmitoyltransferase 2 isoform X1 [K00654; EC 2.3.1.50]
* SPTLC3 (112673579): serine palmitoyltransferase 3 isoform X1 [K00654; EC 2.3.1.50]
* PIK3CD (112646871): phosphatidylinositol 4,5-bisphosphate 3-kinase catalytic subunit delta isoform isoform X5 [K00922; EC 2.7.1.153]
* PIK3CB (112661215): phosphatidylinositol 4,5-bisphosphate 3-kinase catalytic subunit beta isoform [K00922; EC 2.7.1.153]
* PIK3CA (112662621): phosphatidylinositol 4,5-bisphosphate 3-kinase catalytic subunit alpha isoform [K00922; EC 2.7.1.153]
* PTEN (112656209): phosphatidylinositol 3,4,5-trisphosphate 3-phosphatase and dual-specificity protein phosphatase PTEN isoform X3 [K01110; EC 3.1.3.16, 3.1.3.48, 3.1.3.67]
* PLD1 (112645965): phospholipase D1 isoform X1 [K01115; EC 3.1.4.4]
* PLD2 (112647525): phospholipase D2 isoform X1 [K01115; EC 3.1.4.4]
* CTSD (112643570): cathepsin D [K01379; EC 3.4.23.5]
* ACER2 (112649808): alkaline ceramidase 2 isoform X4 [K01441; EC 3.5.1.23]
* ACER1 (112666366): alkaline ceramidase 1 isoform X2 [K01441; EC 3.5.1.23]
* SGPL1 (112651391): sphingosine-1-phosphate lyase 1 [K01634; EC 4.1.2.27]
* BAX (112645177): apoptosis regulator BAX [K02159]
* BCL2 (112644027): apoptosis regulator Bcl-2 isoform X2 [K02161]
* NFKB1 (112644595): nuclear factor NF-kappa-B p105 subunit isoform X3 [K02580]
* PIK3R3 (112642563): phosphatidylinositol 3-kinase regulatory subunit gamma isoform X1 [K02649]
* PIK3R1 (112660199): phosphatidylinositol 3-kinase regulatory subunit alpha isoform X1 [K02649]
* PIK3R2 (112666735): phosphatidylinositol 3-kinase regulatory subunit beta [K02649]
* PRKCA (112652873): protein kinase C alpha type isoform X1 [K02677; EC 2.7.11.13]
* HRAS (112663536): GTPase HRas isoform X1 [K02833]
* TNF (112641287): tumor necrosis factor [K03156]
* TNFRSF1A (112669080): tumor necrosis factor receptor superfamily member 1A isoform X2 [K03158]
* TRADD (112646480): tumor necrosis factor receptor type 1-associated DEATH domain protein isoform X1 [K03171]
* TRAF2 (112677465): TNF receptor-associated factor 2 isoform X2 [K03173; EC 2.3.2.27]
* PPP2R1A (112643382): serine/threonine-protein phosphatase 2A 65 kDa regulatory subunit A alpha isoform isoform X1 [K03456]
* PPP2R1B (112671356): serine/threonine-protein phosphatase 2A 65 kDa regulatory subunit A beta isoform isoform X1 [K03456]
* KNG1 (112662728): kininogen [K03898]
* BDKRB2 (112657212): bradykinin receptor B2 [K03916]
* OPRD1 (112660385): delta-type opioid receptor [K04213]
* ADORA1 (112667032): adenosine receptor A1 [K04265]
* ADORA3 (112663889): adenosine receptor A3 [K04268]
* S1PR1 (112640769): sphingosine 1-phosphate receptor 1 [K04288]
* S1PR3 (112644866): sphingosine 1-phosphate receptor 3 [K04290]
* S1PR2 (112666490): sphingosine 1-phosphate receptor 2 [K04292]
* S1PR4 (112666262): sphingosine 1-phosphate receptor 4 [K04293]
* S1PR5 (112666503): sphingosine 1-phosphate receptor 5 [K04295]
* GNA12 (112640210): guanine nucleotide-binding protein subunit alpha-12 isoform X1 [K04346]
* PPP2R2C (112653371): protein phosphatase 2, regulatory subunit B, gamma isoform X3 [K04354]
* PPP2R2B (112660214): serine/threonine-protein phosphatase 2A 55 kDa regulatory subunit B beta isoform isoform X1 [K04354]
* PPP2R2A (112669708): serine/threonine-protein phosphatase 2A 55 kDa regulatory subunit B alpha isoform isoform X1 [K04354]
* PPP2R2D (112672520): serine/threonine-protein phosphatase 2A 55 kDa regulatory subunit B delta isoform isoform X1 [K04354]
* RAF1 (112661394): RAF proto-oncogene serine/threonine-protein kinase isoform X1 [K04366; EC 2.7.11.1]
* MAP2K1 (112675721): dual specificity mitogen-activated protein kinase kinase 1 [K04368; EC 2.7.12.2]
* MAP2K2 (112666294): dual specificity mitogen-activated protein kinase kinase 2 isoform X1 [K04369; EC 2.7.12.2]
* MAPK3 (112640050): mitogen-activated protein kinase 3 isoform X1 [K04371; EC 2.7.11.24]
* 112669083: mitogen-activated protein kinase 3-like [K04371; EC 2.7.11.24]
* MAPK1 (112677029): mitogen-activated protein kinase 1 [K04371; EC 2.7.11.24]
* PPP2CB (112643039): serine/threonine-protein phosphatase 2A catalytic subunit beta isoform [K04382; EC 3.1.3.16]
* PPP2CA (112649885): serine/threonine-protein phosphatase 2A catalytic subunit alpha isoform [K04382; EC 3.1.3.16]
* RAC1 (112646333): ras-related C3 botulinum toxin substrate 1 isoform X2 [K04392]
* MAP3K5 (112644173): mitogen-activated protein kinase kinase kinase 5 [K04426; EC 2.7.11.25]
* MAPK10 (112645941): mitogen-activated protein kinase 10 isoform X1 [K04440; EC 2.7.11.24]
* MAPK9 (112659577): mitogen-activated protein kinase 9 isoform X1 [K04440; EC 2.7.11.24]
* MAPK8 (112671968): mitogen-activated protein kinase 8 isoform X3 [K04440; EC 2.7.11.24]
* MAPK14 (112641479): mitogen-activated protein kinase 14 isoform X1 [K04441; EC 2.7.11.24]
* MAPK13 (112641481): mitogen-activated protein kinase 13 [K04441; EC 2.7.11.24]
* MAPK11 (112665560): mitogen-activated protein kinase 11 isoform X3 [K04441; EC 2.7.11.24]
* MAPK12 (112665622): mitogen-activated protein kinase 12 isoform X2 [K04441; EC 2.7.11.24]
* TP53 (112647438): cellular tumor antigen p53 [K04451]
* AKT2 (112645463): RAC-beta serine/threonine-protein kinase isoform X1 [K04456; EC 2.7.11.1]
* AKT3 (112648737): RAC-gamma serine/threonine-protein kinase isoform X1 [K04456; EC 2.7.11.1]
* AKT1 (112658031): RAC-alpha serine/threonine-protein kinase [K04456; EC 2.7.11.1]
* 112651615: LOW QUALITY PROTEIN: transforming protein RhoA-like [K04513]
* RHOA (112665784): transforming protein RhoA isoform X2 [K04513]
* ROCK1 (112647981): rho-associated protein kinase 1 isoform X1 [K04514; EC 2.7.11.39]
* GNAI3 (112640707): guanine nucleotide-binding protein G(i) subunit alpha-3 isoform X1 [K04630]
* GNAI1 (112661326): guanine nucleotide-binding protein G(i) subunit alpha-1 [K04630]
* GNAI2 (112665815): guanine nucleotide-binding protein G(i) subunit alpha-2 [K04630]
* 112644686: guanine nucleotide-binding protein G(q) subunit alpha isoform X2 [K04634]
* GNA13 (112652903): guanine nucleotide-binding protein subunit alpha-13 [K04639]
* CERS1 (112666914): ceramide synthase 1 [K04710; EC 2.3.1.299]
* DEGS1 (112648843): sphingolipid delta(4)-desaturase DES1 [K04712; EC 1.14.19.17, 1.14.18.5]
* DEGS2 (112658000): sphingolipid delta(4)-desaturase/C4-monooxygenase DES2 [K04712; EC 1.14.19.17, 1.14.18.5]
* SGMS1 (112656219): phosphatidylcholine:ceramide cholinephosphotransferase 1 [K04714; EC 2.7.8.27, 2.7.8.48, 3.1.4.62]
* SGMS2 (112671615): phosphatidylcholine:ceramide cholinephosphotransferase 2 [K04714; EC 2.7.8.27, 2.7.8.48, 3.1.4.62]
* SGPP1 (112657079): sphingosine-1-phosphate phosphatase 1 [K04716; EC 3.1.3.114]
* SGPP2 (112656620): sphingosine-1-phosphate phosphotase 2 [K04717; EC 3.1.3.114]
* SPHK2 (112645197): sphingosine kinase 2 isoform X1 [K04718; EC 2.7.1.91]
* SPHK1 (112672834): sphingosine kinase 1 isoform X1 [K04718; EC 2.7.1.91]
* 112667429: BH3 interacting domain death agonist [K04726]
* BID (118352478): BH3-interacting domain death agonist isoform X1 [K04726]
* RELA (112659193): transcription factor p65 isoform X1 [K04735]
* ABCC1 (112679049): multidrug resistance-associated protein 1 [K05665; EC 7.6.2.3]
* FYN (112658623): tyrosine-protein kinase Fyn isoform X1 [K05703; EC 2.7.10.2]
* PLCB3 (112659377): 1-phosphatidylinositol 4,5-bisphosphate phosphodiesterase beta-3 isoform X1 [K05858; EC 3.1.4.11]
* PLCB4 (112673608): 1-phosphatidylinositol 4,5-bisphosphate phosphodiesterase beta-4 isoform X2 [K05858; EC 3.1.4.11]
* PLCB1 (112673609): 1-phosphatidylinositol 4,5-bisphosphate phosphodiesterase beta-1 isoform X1 [K05858; EC 3.1.4.11]
* PLCB2 (112676127): 1-phosphatidylinositol 4,5-bisphosphate phosphodiesterase beta-2 isoform X5 [K05858; EC 3.1.4.11]
* PDPK1 (112640520): 3-phosphoinositide-dependent protein kinase 1 isoform X1 [K06276; EC 2.7.11.1]
* KRAS (112665533): GTPase KRas isoform X1 [K07827]
* NRAS (112664166): GTPase NRas [K07828]
* RAC2 (112668452): ras-related C3 botulinum toxin substrate 2 isoform X1 [K07860]
* RAC3 (112672959): ras-related C3 botulinum toxin substrate 3 isoform X1 [K07861]
* FCER1G (112643026): high affinity immunoglobulin epsilon receptor subunit gamma [K07983]
* FCER1A (112642956): high affinity immunoglobulin epsilon receptor subunit alpha [K08089]
* GAB2 (112642111): GRB2-associated-binding protein 2 [K08091]
* PPP2R3B (112651920): serine/threonine-protein phosphatase 2A regulatory subunit B'' subunit beta isoform X1 [K11583]
* PPP2R3C (112657125): serine/threonine-protein phosphatase 2A regulatory subunit B'' subunit gamma isoform X1 [K11583]
* PPP2R3A (112661059): serine/threonine-protein phosphatase 2A regulatory subunit B'' subunit alpha isoform X1 [K11583]
* PPP2R5D (112641606): serine/threonine-protein phosphatase 2A 56 kDa regulatory subunit delta isoform [K11584]
* PPP2R5A (112648383): serine/threonine-protein phosphatase 2A 56 kDa regulatory subunit alpha isoform [K11584]
* PPP2R5E (112657077): serine/threonine-protein phosphatase 2A 56 kDa regulatory subunit epsilon isoform isoform X1 [K11584]
* PPP2R5C (112657523): serine/threonine-protein phosphatase 2A 56 kDa regulatory subunit gamma isoform isoform X1 [K11584]
* PPP2R5B (112659327): serine/threonine-protein phosphatase 2A 56 kDa regulatory subunit beta isoform [K11584]
* ASAH1 (112672246): acid ceramidase isoform X1 [K12348; EC 3.5.1.23]
* 112656250: neutral ceramidase [K12349; EC 3.5.1.23]
* SMPD1 (112667550): sphingomyelin phosphodiesterase [K12350; EC 3.1.4.12]
* SMPD2 (112658394): sphingomyelin phosphodiesterase 2 isoform X1 [K12351; EC 3.1.4.12]
* NOS3 (112663787): nitric oxide synthase, endothelial isoform X3 [K13242; EC 1.14.13.39]
* ROCK2 (112664826): rho-associated protein kinase 2 isoform X1 [K17388; EC 2.7.11.39]
* PRKCE (112671518): protein kinase C epsilon type isoform X1 [K18050; EC 2.7.11.13]
* PRKCZ (112646980): protein kinase C zeta type isoform X1 [K18952; EC 2.7.11.13]
* NSMAF (112678485): factor associated with neutral sphingomyelinase activation [K18953]
* PRKCB (112640230): protein kinase C beta type isoform X1 [K19662; EC 2.7.11.13]
* PRKCG (112645036): protein kinase C gamma type [K19663; EC 2.7.11.13]
* CERS6 (112668042): ceramide synthase 6 isoform X1 [K23727; EC 2.3.1.291]
* CERS5 (112678319): ceramide synthase 5 isoform X1 [K23727; EC 2.3.1.291]
* CERS2 (112663997): ceramide synthase 2 [K24621; EC 2.3.1.297]
* CERS4 (112666409): ceramide synthase 4 isoform X1 [K24621; EC 2.3.1.297]
* CERS3 (112653663): ceramide synthase 3 isoform X1 [K24622; EC 2.3.1.297, 2.3.1.298]
* SPTSSB (112645893): serine palmitoyltransferase small subunit [K26384]
* SPTSSA (112656988): serine palmitoyltransferase small subunit [K26384]
